Inositol phosphate metabolism in Helicobacter pylori Hp H 41
Subsystem of AGORA2 Helicobacter pylori Hp H 41, a genome-scale metabolic model of Helicobacter pylori Hp H 41, version 2.01. It holds 3 reactions and 4 genes.
Reactions are grouped by the subsystem they have in other AGORA2 strains.

1. Inositol-1, 4, 5-Trisphosphate 3-Kinase (MI145PK)
   ATP + 1D-myo-inositol 1,4,5-trisphosphate(6-) → ADP + H+ + 1D-myo-inositol 1,3,4,5-tetrakisphosphate(8-)  (cytoplasm)
   Genes: AYS59_RS01945 or WP_000833894.1
   MetaNetX MNXR101564

2. myo-Inositol-hexakisphosphate 6-phosphohydrolase (MINOHPPH)
   H2O + myo-inositol hexakisphosphate(12-) ⇌ myo-inositol 1,3,4,5,6-pentakisphosphate(10-) + phosphate  (cytoplasm)
   Genes: AYS59_RS03440

3. ATP:1-phosphatidyl-1D-myo-inositol-4-phosphate 5-phosphotransferase (PMIPPT)
   ATP + 1-phosphatidyl-1D-myo-inositol 4-phosphate(3-) ⇌ ADP + H+ + phosphatidylinositol 4,5-bisphosphate  (cytoplasm)
   Genes: WP_001164317.1